Path2Models BMID000000140891: Alanine, aspartate and glutamate metabolism
Organism: Akkermansia muciniphila (strain ATCC BAA-835)
23 reactions and 35 genes.
The model assigns no subsystems; reactions are grouped by the KEGG pathway of their KEGG reaction, so a group may be only a fragment of its pathway. Arrows are two-way because the pipeline did not curate directions.

1. 5-phosphoribosylamine:diphosphate phospho-alpha-D-ribosyltransferase (glutamate-amidating) (MNXR55597_i), EC 2.4.2.14
   H2O + L-glutamine zwitterion + 5-phosphoribosyl diphosphate <=> diphosphate(3-) + 5-phosphonato-D-ribosylaminium(1-) + L-glutamate  (intracellular)
   Genes: Amuc_0458 or MetaCyc_GHZ7_478_MONOMER

2. hydrogen-carbonate:L-glutamine amido-ligase (ADP-forming, carbamate-phosphorylating) (MNXR33037_i), EC 6.3.5.5
   H2O + 2 ATP + L-glutamine zwitterion + bicarbonate <=> 2 H(+) + carbamoyl phosphate(2-) + 2 ADP + L-glutamate + phosphate  (intracellular)
   Genes: Amuc_0615 or Amuc_1250 or Amuc_1251 or MetaCyc_GHZ7_637_MONOMER or MetaCyc_GHZ7_1291_MONOMER or MetaCyc_GHZ7_1292_MONOMER

3. carbamoyl-phosphate:L-aspartate carbamoyltransferase (MNXR856_i), EC 2.1.3.2
   H(+) + N-carbamoyl-L-aspartate(2-) + phosphate <=> carbamoyl phosphate(2-) + L-aspartate(1-)  (intracellular)
   Genes: Amuc_0112 or MetaCyc_GHZ7_120_MONOMER

4. IMP:L-aspartate ligase (GDP-forming) (MNXR54990_i), EC 6.3.4.4
   H(+) + IMP(2-) + L-aspartate(1-) + GTP <=> 2 H(+) + GDP(2-) + N(6)-(1,2-dicarboxylatoethyl)-AMP(4-) + phosphate  (intracellular)
   Genes: Amuc_2125 or MetaCyc_GHZ7_2186_MONOMER

5. N6-(1,2-dicarboxyethyl)AMP AMP-lyase (fumarate-forming) (MNXR514_i), EC 4.3.2.2
   AMP + fumarate(2-) <=> N(6)-(1,2-dicarboxylatoethyl)-AMP(4-)  (intracellular)
   Genes: Amuc_1941 or MetaCyc_GHZ7_1996_MONOMER

6. L-Aspartic acid:oxygen oxidoreductase (deaminating) (MNXR863_i), EC 1.4.3.15, 1.4.3.16, 1.4.3.2
   H2O + dioxygen + L-aspartate(1-) <=> NH4(+) + hydrogen peroxide + oxaloacetate  (intracellular)
   Genes: Amuc_1079

7. L-Glutamate:NADP+ oxidoreductase (deaminating) (MNXR33333_i), EC 1.4.1.13, 1.4.1.2, 1.4.1.3, 1.4.1.4
   H2O + NADP(+) + L-glutamate <=> H(+) + NH4(+) + 2-oxoglutarate + NADPH  (intracellular)
   Genes: Amuc_2051 or Amuc_1253 or Amuc_1589 or MetaCyc_GHZ7_2110_MONOMER

8. L-Aspartate:2-oxoglutarate aminotransferase (MNXR32641_i), EC 2.6.1.1
   oxaloacetate + L-glutamate <=> 2-oxoglutarate + L-aspartate(1-)  (intracellular)
   Genes: Amuc_1589

9. L-Glutamate:NADP+ oxidoreductase (transaminating) (MNXR31609_i), EC 1.4.1.13
   H(+) + 2-oxoglutarate + L-glutamine zwitterion + NADPH <=> NADP(+) + 2 L-glutamate  (intracellular)
   Genes: Amuc_1253 or Amuc_1589 or Amuc_2051

10. L-glutamate:NAD+ oxidoreductase (transaminating) (MNXR31608_i), EC 1.4.1.14
   H(+) + NADH(2-) + 2-oxoglutarate + L-glutamine zwitterion <=> NAD(+) + 2 L-glutamate  (intracellular)
   Genes: Amuc_1253 or Amuc_1589 or Amuc_2051

11. L-glutamate 1-carboxy-lyase (4-aminobutanoate-forming) (MNXR31600_i), EC 4.1.1.15, 4.1.1.19
   H(+) + L-glutamate <=> CO(2) + 4-aminobutanoate  (intracellular)
   Genes: Amuc_0372 or MetaCyc_GHZ7_392_MONOMER

12. Carbon-dioxide:ammonia ligase (ADP-forming,carbamate-phosphorylating) (MNXR6370_i), EC 6.3.4.16
   3 H(+) + carbamoyl phosphate(2-) + 2 ADP + phosphate <=> CO(2) + NH4(+) + H2O + 2 ATP  (intracellular)
   Genes: MetaCyc_GHZ7_637_MONOMER or MetaCyc_GHZ7_1291_MONOMER or MetaCyc_GHZ7_1292_MONOMER

13. L-Glutamate:ammonia ligase (ADP-forming) (MNXR32767_i), EC 6.3.1.2
   H(+) + L-glutamine zwitterion + ADP + phosphate <=> NH4(+) + ATP + L-glutamate  (intracellular)
   Genes: Amuc_1252 or Amuc_1258 or Amuc_0038 or MetaCyc_GHZ7_1293_MONOMER or MetaCyc_GHZ7_1299_MONOMER

14. L-Glutamine amidohydrolase (MNXR32746_i), EC 1.4.1.13, 1.4.7.1, 3.5.1.2, 3.5.1.38, 4.3.3.6, 6.3.5.4, 6.3.5.5
   H2O + L-glutamine zwitterion <=> NH4(+) + L-glutamate  (intracellular)
   Genes: Amuc_0038 or Amuc_1252 or Amuc_1258 or MetaCyc_GHZ7_637_MONOMER or MetaCyc_GHZ7_1291_MONOMER or MetaCyc_GHZ7_1292_MONOMER or MetaCyc_GHZ7_40_MONOMER or MetaCyc_GHZ7_1294_MONOMER

15. (S)-1-pyrroline-5-carboxylate:NAD+ oxidoreductase (MNXR32068_i), EC 1.5.1.-, 1.5.1.12
   2 H2O + (S)-1-pyrroline-5-carboxylate + NAD(+) <=> H(+) + NADH(2-) + L-glutamate  (intracellular)
   Genes: Amuc_2066

16. (S)-1-pyrroline-5-carboxylate:NADP+ oxidoreductase (MNXR32829_i), EC 1.5.1.12
   2 H2O + (S)-1-pyrroline-5-carboxylate + NADP(+) <=> H(+) + NADPH + L-glutamate  (intracellular)
   Genes: Amuc_2066

17. L-glutamate:NAD+ oxidoreductase (deaminating) (MNXR32818_i), EC 1.4.1.2, 1.4.1.3, 1.4.1.4
   H2O + NAD(+) + L-glutamate <=> H(+) + NADH(2-) + NH4(+) + 2-oxoglutarate  (intracellular)
   Genes: Amuc_2051 or Amuc_1253 or Amuc_1589

18. L-Alanine:2-oxoglutarate aminotransferase (MNXR32635_i), EC 2.6.1.2
   pyruvate + L-glutamate <=> 2-oxoglutarate + L-alanine zwitterion  (intracellular)
   Genes: Amuc_1589

19. L-Alanine:glyoxylate aminotransferase (MNXR574_i), EC 2.6.1.44
   pyruvate + glycine <=> L-alanine zwitterion + glyoxylate  (intracellular)
   Genes: MetaCyc_GHZ7_726_MONOMER

20. L-glutamine:D-fructose-6-phosphate isomerase (deaminating) (MNXR37162_i), EC 2.6.1.16
   L-glutamine zwitterion + beta-D-fructofuranose 6-phosphate(2-) <=> 2-ammonio-2-deoxy-D-glucopyranose 6-phosphate(1-) + L-glutamate  (intracellular)
   Genes: Amuc_1822

21. L-aspartate:L-glutamine amido-ligase (AMP-forming) (MNXR33036_i), EC 6.3.5.4
   H2O + ATP + L-glutamine zwitterion + L-aspartate(1-) <=> H(+) + diphosphate(3-) + AMP + L-asparagine zwitterion + L-glutamate  (intracellular)
   Genes: Amuc_1253

22. L-Citrulline:L-aspartate ligase (AMP-forming) (MNXR783_i), EC 6.3.4.5
   H(+) + diphosphate(3-) + AMP + (N(omega)-L-arginino)succinate(1-) <=> L-citrulline zwitterion + ATP + L-aspartate(1-)  (intracellular)
   Genes: Amuc_0559 or MetaCyc_GHZ7_579_MONOMER

23. 2-(Nomega-L-arginino)succinate arginine-lyase (fumarate-forming) (MNXR782_i), EC 4.3.2.1
   L-argininium(1+) + fumarate(2-) <=> (N(omega)-L-arginino)succinate(1-)  (intracellular)
   Genes: Amuc_0841 or MetaCyc_GHZ7_871_MONOMER

Genes: Amuc_0458, MetaCyc_GHZ7_478_MONOMER, Amuc_1941, MetaCyc_GHZ7_1996_MONOMER, Amuc_2125, MetaCyc_GHZ7_2186_MONOMER, Amuc_0615, Amuc_1250, Amuc_1251, MetaCyc_GHZ7_637_MONOMER, MetaCyc_GHZ7_1291_MONOMER, MetaCyc_GHZ7_1292_MONOMER, Amuc_0112, MetaCyc_GHZ7_120_MONOMER, Amuc_1079, Amuc_1589, Amuc_0559, MetaCyc_GHZ7_579_MONOMER, Amuc_0841, MetaCyc_GHZ7_871_MONOMER, Amuc_1253, Amuc_2051, MetaCyc_GHZ7_2110_MONOMER, Amuc_0372, MetaCyc_GHZ7_392_MONOMER, Amuc_1252, Amuc_1258, Amuc_0038, MetaCyc_GHZ7_1293_MONOMER, MetaCyc_GHZ7_1299_MONOMER, MetaCyc_GHZ7_40_MONOMER, MetaCyc_GHZ7_1294_MONOMER, Amuc_2066, Amuc_1822, MetaCyc_GHZ7_726_MONOMER